ClAceto2 (MartinsMednis/ModeRator): valine, leucine and isoleucine biosynthesis
Organism: Clostridium acetobutylicum ATCC 824
3 reactions and 3 genes.

- ATP + 0.74 H+ + L-Isoleucine + tRNA(Ile) <=> Diphosphate + AMP + L-Isoleucyl-tRNA(Ile) in the cytoplasm. L-Isoleucine:tRNA(Ile) ligase (AMP-forming) (EC 6.1.1.5), encoded by CAC3038.
- ATP + 0.75 H+ + L-Leucine + tRNA(Leu) <=> Diphosphate + AMP + L-Leucyl-tRNA in the cytoplasm. L-Leucine:tRNA(Leu) ligase (AMP-forming) (EC 6.1.1.4), encoded by CAC0646.
- ATP + 0.75 H+ + L-Valine + tRNA(Val) <=> Diphosphate + AMP + L-Valyl-tRNA(Val) in the cytoplasm. L-Valine:tRNAVal ligase (AMP-forming) (EC 6.1.1.9), encoded by CAC2399.

Genes: CAC3038, CAC0646, CAC2399